One subsystem of Brevundimonas-naejangsanensis (paromita98/RECONSTRUCTION-OF-GENOME-SCALE-METABOLIC-MODEL), a genome-scale metabolic model of Brevundimonas naejangsanensis: 7 reactions and 2 genes.

- H2O + NAD + L-Glutamate5-semialdehyde => 2 H+ + NADH + L-Glutamate in the cytosol. L-Glutamate 5-semialdehyde:NAD+ oxidoreductase (EC 1.2.1.88, 1.5.1.12), encoded by NZ_CP032707_1_1326563_1327969 or NZ_CP032707_1_671763_668809.
- L-Glutamate5-semialdehyde => H2O + H+ + 1-Pyrroline-5-carboxylate in the cytosol. L-glutamate 5-semialdehyde dehydratase (spontaneous), no gene assigned.
- 2 H2O + NAD + 1-Pyrroline-5-carboxylate => H+ + NADH + L-Glutamate in the cytosol. (S)-1-pyrroline-5-carboxylate:NAD+ oxidoreductase (EC 1.2.1.88, 1.5.1.12), encoded by NZ_CP032707_1_1326563_1327969 or NZ_CP032707_1_671763_668809.
- 2 H2O + NADP + 1-Pyrroline-5-carboxylate => H+ + NADPH + L-Glutamate in the cytosol. (S)-1-pyrroline-5-carboxylate:NADP+ oxidoreductase (EC 1.2.1.88, 1.5.1.12), encoded by NZ_CP032707_1_1326563_1327969 or NZ_CP032707_1_671763_668809.
- 2 H2O + NAD + 3-Hydroxy-L-1-pyrroline-5-carboxylate <=> H+ + NADH + 4-Hydroxy-L-glutamate in the cytosol. L-1-Pyrroline-3-hydroxy-5-carboxylate:NAD+ oxidoreductase (EC 1.2.1.88, 1.5.1.12), encoded by NZ_CP032707_1_1326563_1327969 or NZ_CP032707_1_671763_668809.
- 2 H2O + NADP + 3-Hydroxy-L-1-pyrroline-5-carboxylate <=> H+ + NADPH + 4-Hydroxy-L-glutamate in the cytosol. L-1-Pyrroline-3-hydroxy-5-carboxylate:NADP+ oxidoreductase (EC 1.2.1.88, 1.5.1.12), encoded by NZ_CP032707_1_1326563_1327969 or NZ_CP032707_1_671763_668809.
- 2 H+ + NADH + 4-Hydroxy-L-glutamate <=> H2O + NAD + L-4-Hydroxyglutamatesemialdehyde in the cytosol. L-erythro-4-Hydroxyglutamate:NAD+ oxidoreductase (EC 1.5.5.2), encoded by NZ_CP032707_1_1326563_1327969 or NZ_CP032707_1_671763_668809.

Genes: NZ_CP032707_1_1326563_1327969, NZ_CP032707_1_671763_668809

Subsystem: ethylene biosynthesis II (microbes)